One subsystem of AGORA2 Escherichia coli O104 H4 str ON2010, a genome-scale metabolic model of Escherichia coli O104 H4 str ON2010, version 2.01: 4 reactions and 4 genes.

1. Dimethylallyltranstransferase, EC 2.5.1.1
   Dimethylallyl diphosphate + Isopentenyl diphosphate → Geranyl diphosphate + Diphosphate  (cytosol)
   Genes: unknown genes and O77_RS0118355 and (WP_000347235.1 or O77_RS0102635)

2. Geranyltranstransferase, EC 2.5.1.10
   Geranyl diphosphate + Isopentenyl diphosphate → Farnesyl diphosphate + Diphosphate  (cytosol)
   Genes: (O77_RS0118355 and unknown genes and (WP_000347235.1 or O77_RS0102635)) or (O77_RS0102635 or WP_000347235.1)

3. Farnesyltranstransferase, EC 2.5.1.29
   Farnesyl diphosphate + Isopentenyl diphosphate → 2-trans,6-trans,10-trans-geranylgeranyl diphosphate(3-) + Diphosphate  (cytosol)
   Genes: O77_RS0118355

4. Farnesyltranstransferase (Trans, Trans, Cis-Geranylgeranyl Diphosphate-Generating), EC 2.5.1.-
   Farnesyl diphosphate + Isopentenyl diphosphate → Diphosphate + trans,trans,cis-Geranylgeranyl diphosphate  (cytosol)
   Genes: O77_RS0101380

Genes: O77_RS0118355, WP_000347235.1, O77_RS0102635, O77_RS0101380

Subsystem: Cholesterol metabolism